# Metabolic pathways - Bradyrhizobium oligotrophicum (part 7 of 10)
KEGG pathway aol01100
Organism: Bradyrhizobium oligotrophicum (Prokaryotes > Bacteria > Alphaproteobacteria > Bradyrhizobium)
Projected from a reference pathway through KEGG orthologs, so not all of it need apply to this organism.

Further reactions:
  Siroheme <=> 12,18-Didecarboxysiroheme. Siroheme <=> 12,18-Didecarboxysiroheme + 2 CO2 (R12000, EC 4.1.1.111). Catalysed by siroheme decarboxylase: S58_68150, S58_68160, S58_68170.
  L-Arogenate <=> L-Phenylalanine. L-Arogenate <=> L-Phenylalanine + H2O + CO2 (R00691, EC 4.2.1.51, 4.2.1.91). Catalysed by cyclohexadienyl dehydratase: S58_38530; prephenate dehydratase: S58_66290.
  UDP-D-xylose <=> UDP-L-arabinose. UDP-L-arabinose <=> UDP-D-xylose (R01473, EC 5.1.3.5). Catalysed by UDP-arabinose 4-epimerase: S58_63600.
  Methanol <=> Formaldehyde. Methanol + 2 Ferricytochrome cL <=> Formaldehyde + 2 Ferrocytochrome cL + 2 H+ (R01146, EC 1.1.2.10). Catalysed by lanthanide-dependent methanol dehydrogenase: S58_22240.
  UDP-N-acetyl-alpha-D-glucosamine <=> UDP-N-acetyl-D-mannosamine (R00420, EC 5.1.3.14). Catalysed by UDP-N-acetylglucosamine 2-epimerase (non-hydrolysing): S58_14800.
  Hexadecanoic acid <=> Palmitoyl-CoA. ATP + Hexadecanoic acid + CoA <=> AMP + Palmitoyl-CoA + Diphosphate (R01280, EC 6.2.1.3). Catalysed by long-chain-fatty-acid---CoA ligase: S58_05980, S58_06060, S58_06980, S58_10230, S58_21300, S58_24350, S58_50330, S58_66470.
  Ubiquinone + NADH + H+ => Ubiquinol + NAD+. Ubiquinone + NADH + H+ + 4 H+ <=> Ubiquinol + NAD+ + 4 H+ (R11945, EC 7.1.1.2). Catalysed by NADH-quinone oxidoreductase subunit A: S58_34080; NADH-quinone oxidoreductase subunit B: S58_34090; NADH-quinone oxidoreductase subunit C: S58_34100; NADH-quinone oxidoreductase subunit D: S58_34110; NADH-quinone oxidoreductase subunit E: S58_34130; NADH-quinone oxidoreductase subunit F: S58_34150; NADH-quinone oxidoreductase subunit G: S58_34160; NADH-quinone oxidoreductase subunit H: S58_34170; NADH-quinone oxidoreductase subunit I: S58_34180; NADH-quinone oxidoreductase subunit J: S58_34190; NADH-quinone oxidoreductase subunit K: S58_34200; NADH-quinone oxidoreductase subunit L: S58_34210; NADH-quinone oxidoreductase subunit M: S58_34220; NADH-quinone oxidoreductase subunit N: S58_34230.
  D-Ribose 5-phosphate <=> 5-Phospho-alpha-D-ribose 1-diphosphate. ATP + D-Ribose 5-phosphate <=> AMP + 5-Phospho-alpha-D-ribose 1-diphosphate (R01049, EC 2.7.6.1). Catalysed by ribose-phosphate pyrophosphokinase: S58_61910.
  Thiosulfate <=> Sulfate. Thiosulfate + 5 H2O + 8 Ferricytochrome c <=> 2 Sulfate + 8 Ferrocytochrome c + 10 H+ (R10151). Catalysed by L-cysteine S-thiosulfotransferase: S58_06200, soxA (S58_44040), soxA (S58_51930); L-cysteine S-thiosulfotransferase: S58_06230, soxX (S58_44070), soxX (S58_51900); S-sulfosulfanyl-L-cysteine sulfohydrolase: S58_06180, soxB (S58_44030); sulfane dehydrogenase subunit SoxC: S58_14050, soxC (S58_44020); sulfur-oxidizing protein SoxY: S58_06220, S58_22370, soxY (S58_44060), soxY (S58_51910); sulfur-oxidizing protein SoxZ: S58_06210, soxZ (S58_44050), soxZ (S58_51920); S-disulfanyl-L-cysteine oxidoreductase SoxD: S58_14060, soxD (S58_44010).
  Hydrogen sulfide <=> Sulfur. Hydrogen sulfide + 2 Ferricytochrome c <=> Sulfur + 2 Ferrocytochrome c + 2 H+ (R09499, EC 1.8.2.3). Catalysed by sulfide dehydrogenase [flavocytochrome c] flavoprotein chain: S58_51890.
  2-Oxoadipate <=> Glutaryl-CoA. 2-Oxoadipate + CoA + NAD+ <=> Glutaryl-CoA + CO2 + NADH + H+ (R01933, EC 1.2.1.-). Catalysed by dihydrolipoyl dehydrogenase: S58_04170, S58_35540, S58_52970; 2-oxoglutarate dehydrogenase E2 component (dihydrolipoamide succinyltransferase): S58_04150.
  3-Dehydroshikimate <=> 3,4-Dihydroxybenzoate. 3-Dehydroshikimate <=> 3,4-Dihydroxybenzoate + H2O (R01627, EC 4.2.1.118). Catalysed by 3-dehydroshikimate dehydratase: S58_20150.
  Malonyl-[acyl-carrier protein] + Hexadecanoyl-[acp] <=> 3-Oxostearoyl-[acp]. Hexadecanoyl-[acp] + Malonyl-[acyl-carrier protein] <=> 3-Oxostearoyl-[acp] + Acyl-carrier protein + CO2 (R07762, EC 2.3.1.179, 2.3.1.41). Catalysed by 3-oxoacyl-[acyl-carrier-protein] synthase I: S58_00680; 3-oxoacyl-[acyl-carrier-protein] synthase II: S58_29960, S58_29970, S58_41760.
  3-Oxostearoyl-[acp] <=> (3R)-3-Hydroxyoctadecanoyl-[acyl-carrier protein]. 3-Oxostearoyl-[acp] + NADPH + H+ <=> (3R)-3-Hydroxyoctadecanoyl-[acyl-carrier protein] + NADP+ (R07763, EC 1.1.1.100). Catalysed by 3-oxoacyl-[acyl-carrier protein] reductase: S58_11920, S58_17460, S58_21460, S58_36270, S58_41780, S58_44340, S58_64510, S58_65420.
  (3R)-3-Hydroxyoctadecanoyl-[acyl-carrier protein] <=> (2E)-Octadecenoyl-[acp]. (3R)-3-Hydroxyoctadecanoyl-[acyl-carrier protein] <=> (2E)-Octadecenoyl-[acp] + H2O (R07764, EC 2.3.1.-, 4.2.1.-). Catalysed by 3-hydroxyacyl-[acyl-carrier-protein] dehydratase: S58_29980, S58_34620.
  (2E)-Octadecenoyl-[acp] <=> Octadecanoyl-[acyl-carrier protein]. (2E)-Octadecenoyl-[acp] + NADH + H+ <=> Octadecanoyl-[acyl-carrier protein] + NAD+ (R07765, EC 1.3.1.9). Catalysed by enoyl-[acyl-carrier protein] reductase I: S58_00670, S58_53770.
  Retinol <=> Retinal. Retinol + NAD+ <=> Retinal + NADH + H+ (R02124, EC 1.1.1.1). Catalysed by alcohol dehydrogenase: S58_03840; S-(hydroxymethyl)glutathione dehydrogenase / alcohol dehydrogenase: S58_22220, S58_25150, S58_67030; alcohol dehydrogenase, propanol-preferring: S58_23950, S58_41710, S58_47430, S58_51550.
  CoA <=> Acyl-carrier protein. CoA + Apo-[acyl-carrier protein] <=> Adenosine 3',5'-bisphosphate + Acyl-carrier protein (R01625, EC 2.7.8.7). Catalysed by holo-[acyl-carrier protein] synthase: S58_32760.
  Pantetheine 4'-phosphate <=> Dephospho-CoA. Dephospho-CoA + H2O <=> Pantetheine 4'-phosphate + AMP (R03036, EC 3.6.1.9). Catalysed by nucleoside triphosphate diphosphatase: S58_38990.
  Acetyl-CoA <=> Malonyl-CoA. Malonyl-CoA <=> Acetyl-CoA + CO2 (R00233, EC 4.1.1.9). Catalysed by malonyl-CoA decarboxylase: S58_18370, S58_54450.
  Acetoacetyl-CoA <=> Acetoacetate. Succinyl-CoA + Acetoacetate <=> Succinate + Acetoacetyl-CoA (R00410, EC 2.8.3.5). Catalysed by 3-oxoacid CoA-transferase subunit A: S58_13350; 3-oxoacid CoA-transferase subunit B: S58_13360.
  Acetoacetyl-CoA <=> Acetoacetate. ATP + Acetoacetate + CoA <=> AMP + Diphosphate + Acetoacetyl-CoA (R01357, EC 6.2.1.16). Catalysed by acetoacetyl-CoA synthetase: S58_60660.
  Acetoacetyl-CoA <=> (S)-3-Hydroxybutanoyl-CoA. (S)-3-Hydroxybutanoyl-CoA + NADP+ <=> Acetoacetyl-CoA + NADPH + H+ (R01976, EC 1.1.1.157). Catalysed by 3-hydroxybutyryl-CoA dehydrogenase: S58_11220, S58_40510, S58_52820.
  (S)-3-Hydroxybutanoyl-CoA <=> (R)-3-Hydroxybutanoyl-CoA (R03276, EC 5.1.2.3). Catalysed by 3-hydroxyacyl-CoA dehydrogenase / enoyl-CoA hydratase / 3-hydroxybutyryl-CoA epimerase: S58_07300, S58_21280.
  (R)-3-Hydroxybutanoyl-CoA <=> Poly-beta-hydroxybutyrate. n (R)-3-Hydroxybutanoyl-CoA <=> Poly-beta-hydroxybutyrate + n CoA (R04254, EC 2.3.1.304). Catalysed by poly[(R)-3-hydroxyalkanoate] polymerase subunit PhaC: S58_23930, S58_37260.
  Poly-beta-hydroxybutyrate <=> (R)-3-((R)-3-Hydroxybutanoyloxy)butanoate. Poly-beta-hydroxybutyrate + H2O <=> Poly[(R)-3-hydroxybutanoate]x + (R)-3-((R)-3-Hydroxybutanoyloxy)butanoate (R05118, EC 3.1.1.75). Catalysed by poly(3-hydroxybutyrate) depolymerase: S58_18480, S58_71260.
  3-Oxopropanoate <=> beta-Alanine. L-Alanine + 3-Oxopropanoate <=> Pyruvate + beta-Alanine (R00907, EC 2.6.1.18). Catalysed by beta-alanine--pyruvate transaminase: S58_62410.
  3-Oxopropanoate <=> beta-Alanine. beta-Alanine + 2-Oxoglutarate <=> 3-Oxopropanoate + L-Glutamate (R00908, EC 2.6.1.19, 2.6.1.55). Catalysed by 4-aminobutyrate aminotransferase / (S)-3-amino-2-methylpropionate transaminase / 5-aminovalerate transaminase: S58_40780; taurine---2-oxoglutarate transaminase: S58_09670.
  Methylmalonate <=> (R)-Methylmalonyl-CoA. Methylmalonate + CoA + ATP <=> (R)-Methylmalonyl-CoA + AMP + Diphosphate (R03383, EC 6.2.1.-). Catalysed by malonyl-CoA/methylmalonyl-CoA synthetase: S58_02420, S58_54460.
  Propanoyl-CoA <=> 2-Methylacetoacetyl-CoA. Propanoyl-CoA + Acetyl-CoA <=> CoA + 2-Methylacetoacetyl-CoA (R00927, EC 2.3.1.16). Catalysed by acetyl-CoA acyltransferase: S58_66460, S58_66950.
  2-Chloro-3-oxoadipate <=> 2,5-Dichloro-4-oxohex-2-enedioate. 2,5-Dichloro-4-oxohex-2-enedioate + 2 NADH + 2 H+ <=> 2-Chloro-3-oxoadipate + Hydrochloric acid + 2 NAD+ (R06848, EC 1.3.1.32). Catalysed by maleylacetate reductase: S58_16210.
  2,5-Dichloro-4-oxohex-2-enedioate <=> 2,5-Dichloro-carboxymethylenebut-2-en-4-olide. 2,5-Dichloro-carboxymethylenebut-2-en-4-olide + H2O <=> 2,5-Dichloro-4-oxohex-2-enedioate (R06835, EC 3.1.1.45). Catalysed by carboxymethylenebutenolidase: S58_23020, S58_34660, S58_46680, S58_55690, S58_67370, S58_72810.
  L-Glutamate <=> L-Glutamine. L-Glutamine + H2O <=> L-Glutamate + Ammonia (R00256, EC 3.5.1.2, 6.3.5.5). Catalysed by glutaminase: S58_44890; carbamoyl-phosphate synthase large subunit: S58_13560; carbamoyl-phosphate synthase small subunit: S58_13650; phosphoribosylformylglycinamidine synthase subunit PurQ / glutaminase: S58_48410.
  L-Glutamate <=> D-Glutamate (R00260, EC 5.1.1.3). Catalysed by glutamate racemase: S58_48140.
  2-Oxoglutarate <=> L-Glutamate. 2 L-Glutamate + NADP+ <=> L-Glutamine + 2-Oxoglutarate + NADPH + H+ (R00114, EC 1.4.1.13). Catalysed by glutamate synthase (NADPH) large chain: S58_64110; glutamate synthase (NADPH) small chain: S58_64120.
  L-Glutamate <=> (S)-1-Pyrroline-5-carboxylate. (S)-1-Pyrroline-5-carboxylate + NAD+ + 2 H2O <=> L-Glutamate + NADH + H+ (R00707, EC 1.2.1.88). Catalysed by RHH-type transcriptional regulator, proline utilization regulon repressor / proline dehydrogenase / delta 1-pyrroline-5-carboxylate dehydrogenase: S58_05630.
  2-Oxoglutarate <=> L-Glutamate. L-Glutamate + NAD+ + H2O <=> 2-Oxoglutarate + Ammonia + NADH + H+ (R00243, EC 1.4.1.3). Catalysed by glutamate dehydrogenase (NAD(P)+): S58_51180.
  Glyoxylate <=> 2-Hydroxy-3-oxopropanoate. 2 Glyoxylate <=> 2-Hydroxy-3-oxopropanoate + CO2 (R00013, EC 4.1.1.47). Catalysed by tartronate-semialdehyde synthase: S58_27510.
  Glyoxylate <=> Glycolate. Glycolate + NADP+ <=> Glyoxylate + NADPH + H+ (R00465, EC 1.1.1.79). Catalysed by glyoxylate/hydroxypyruvate reductase: S58_12590, S58_40760, S58_53400.
  (4R)-4-Hydroxy-2-oxoglutarate <=> L-erythro-4-Hydroxyglutamate. L-erythro-4-Hydroxyglutamate + 2-Oxoglutarate <=> (4R)-4-Hydroxy-2-oxoglutarate + L-Glutamate (R05052, EC 2.6.1.1). Catalysed by aspartate aminotransferase: S58_61440.
  L-erythro-4-Hydroxyglutamate <=> L-1-Pyrroline-3-hydroxy-5-carboxylate. L-1-Pyrroline-3-hydroxy-5-carboxylate + NAD+ + 2 H2O <=> L-erythro-4-Hydroxyglutamate + NADH + H+ (R04444, EC 1.2.1.88). Catalysed by RHH-type transcriptional regulator, proline utilization regulon repressor / proline dehydrogenase / delta 1-pyrroline-5-carboxylate dehydrogenase: S58_05630.
  L-erythro-4-Hydroxyglutamate <=> L-1-Pyrroline-3-hydroxy-5-carboxylate. L-1-Pyrroline-3-hydroxy-5-carboxylate + NADP+ + 2 H2O <=> L-erythro-4-Hydroxyglutamate + NADPH + H+ (R04445, EC 1.2.1.88). Catalysed by RHH-type transcriptional regulator, proline utilization regulon repressor / proline dehydrogenase / delta 1-pyrroline-5-carboxylate dehydrogenase: S58_05630.
  L-erythro-4-Hydroxyglutamate <=> L-4-Hydroxyglutamate semialdehyde. L-erythro-4-Hydroxyglutamate + NADH + H+ <=> L-4-Hydroxyglutamate semialdehyde + NAD+ + H2O (R05051, EC 1.2.1.88). Catalysed by RHH-type transcriptional regulator, proline utilization regulon repressor / proline dehydrogenase / delta 1-pyrroline-5-carboxylate dehydrogenase: S58_05630.
  (4R)-4-Hydroxy-2-oxoglutarate <=> L-erythro-4-Hydroxyglutamate. D-Aspartate + (4R)-4-Hydroxy-2-oxoglutarate <=> Oxaloacetate + L-erythro-4-Hydroxyglutamate (R05053, EC 2.6.1.21). Catalysed by D-alanine transaminase: S58_63360.
  Glyoxylate <=> Glycolate. Glycolate + Acceptor <=> Glyoxylate + Reduced acceptor (R00476, EC 1.1.99.14). Catalysed by glycolate dehydrogenase FAD-linked subunit: S58_63200; glycolate dehydrogenase FAD-binding subunit: S58_63100; glycolate dehydrogenase iron-sulfur subunit: S58_63090.
  L-Serine + Glyoxylate <=> Glycine + Hydroxypyruvate. L-Serine + Pyruvate <=> Hydroxypyruvate + L-Alanine (R00585, EC 2.6.1.51). Catalysed by alanine-glyoxylate transaminase / serine-glyoxylate transaminase / serine-pyruvate transaminase: S58_05090, S58_24200, S58_24210.
  Hydroxypyruvate <=> 2-Hydroxy-3-oxopropanoate (R01394, EC 5.3.1.22). Catalysed by hydroxypyruvate isomerase: S58_27520.
  Glycine <=> L-Threonine. L-Threonine <=> Glycine + Acetaldehyde (R00751, EC 4.1.2.48). Catalysed by threonine aldolase: S58_48200.
  Ammonia <=> Hydroxylamine. Ammonia + NAD+ + H2O <=> Hydroxylamine + NADH + H+ (R00143, EC 1.7.99.1). Catalysed by nitrite reductase (NO-forming) / hydroxylamine reductase: S58_68210.
  alpha-Aminopropiononitrile <=> Alanine. alpha-Aminopropiononitrile + 2 H2O <=> Alanine + Ammonia (R03542, EC 3.5.5.1). Catalysed by nitrilase: S58_31930.
  gamma-Amino-gamma-cyanobutanoate <=> Glutamate. gamma-Amino-gamma-cyanobutanoate + 2 H2O <=> Glutamate + Ammonia (R01887, EC 3.5.5.1). Catalysed by nitrilase: S58_31930.
  Oxaloacetate <=> Pyruvate. Oxaloacetate <=> Pyruvate + CO2 (R00217, EC 4.1.1.112). Catalysed by oxaloacetate decarboxylase: S58_31240.
  Pyruvate <=> (S)-Lactate. (S)-Lactate + 2 Ferricytochrome c <=> Pyruvate + 2 Ferrocytochrome c + 2 H+ (R00196, EC 1.1.2.3). Catalysed by L-lactate dehydrogenase (cytochrome): S58_61350.
  Acetate <=> Acetyl adenylate. ATP + Acetate <=> Diphosphate + Acetyl adenylate (R00316, EC 6.2.1.1). Catalysed by acetyl-CoA synthetase: S58_03540, S58_13670, S58_44790.
  Acetyl adenylate <=> Acetyl-CoA. Acetyl adenylate + CoA <=> AMP + Acetyl-CoA (R00236, EC 6.2.1.1). Catalysed by acetyl-CoA synthetase: S58_03540, S58_13670, S58_44790.
  Acetaldehyde <=> Acetate. Acetaldehyde + NAD+ + H2O <=> Acetate + NADH + H+ (R00710, EC 1.2.1.3). Catalysed by aldehyde dehydrogenase (NAD+): S58_41550, S58_45850, S58_51290, S58_60490.
  Acetaldehyde <=> Acetate. Acetaldehyde + NADP+ + H2O <=> Acetate + NADPH + H+ (R00711, EC 1.2.1.-). Catalysed by aldehyde dehydrogenase: S58_15070.
  Phosphonoacetaldehyde <=> Phosphonoacetate. Phosphonoacetaldehyde + NAD+ + H2O <=> Phosphonoacetate + NADH + H+ (R04251, EC 1.2.1.-). Catalysed by phosphonoacetaldehyde dehydrogenase: S58_09470.
  Phosphonoacetate <=> Acetate. Phosphonoacetate + H2O <=> Acetate + Orthophosphate (R00318, EC 3.11.1.2). Catalysed by phosphonoacetate hydrolase: S58_09400.
  Methylphosphonate <=> alpha-D-Ribose 1-methylphosphonate 5-triphosphate. ATP + Methylphosphonate <=> alpha-D-Ribose 1-methylphosphonate 5-triphosphate + Adenine (R10185, EC 2.7.8.37). Catalysed by alpha-D-ribose 1-methylphosphonate 5-triphosphate synthase subunit PhnL: phnL (S58_23460); alpha-D-ribose 1-methylphosphonate 5-triphosphate synthase subunit PhnI: phnI (S58_23430); alpha-D-ribose 1-methylphosphonate 5-triphosphate synthase subunit PhnH: phnH (S58_23420); alpha-D-ribose 1-methylphosphonate 5-triphosphate synthase subunit PhnG: phnG (S58_23410).
  alpha-D-Ribose 1-methylphosphonate 5-triphosphate <=> alpha-D-Ribose 1-methylphosphonate 5-phosphate. alpha-D-Ribose 1-methylphosphonate 5-triphosphate + H2O <=> alpha-D-Ribose 1-methylphosphonate 5-phosphate + Diphosphate (R10186, EC 3.6.1.63). Catalysed by alpha-D-ribose 1-methylphosphonate 5-triphosphate diphosphatase: phnM (S58_23290), S58_23470.
  alpha-D-Ribose 1-methylphosphonate 5-phosphate <=> alpha-D-Ribose 1,2-cyclic phosphate 5-phosphate. alpha-D-Ribose 1-methylphosphonate 5-phosphate + S-Adenosyl-L-methionine + Reduced acceptor <=> alpha-D-Ribose 1,2-cyclic phosphate 5-phosphate + Methane + L-Methionine + 5'-Deoxyadenosine + Acceptor (R10204, EC 4.7.1.1). Catalysed by alpha-D-ribose 1-methylphosphonate 5-phosphate C-P lyase: phnJ (S58_23440).
  alpha-D-Ribose 1,2-cyclic phosphate 5-phosphate <=> D-Ribose 1,5-bisphosphate. alpha-D-Ribose 1,2-cyclic phosphate 5-phosphate + H2O <=> D-Ribose 1,5-bisphosphate (R10205, EC 3.1.4.55). Catalysed by phosphoribosyl 1,2-cyclic phosphate phosphodiesterase: S58_38760.
  D-Ribose 1,5-bisphosphate <=> 5-Phospho-alpha-D-ribose 1-diphosphate. D-Ribose 1,5-bisphosphate + ATP <=> 5-Phospho-alpha-D-ribose 1-diphosphate + ADP (R06836, EC 2.7.4.23). Catalysed by ribose 1,5-bisphosphokinase: phnN (S58_23480).
  Pyruvate <=> (R)-Lactate. (R)-Lactate + 2 Ferricytochrome c <=> Pyruvate + 2 Ferrocytochrome c + 2 H+ (R00197, EC 1.1.2.4). Catalysed by D-lactate dehydrogenase (cytochrome): S58_16180, S58_19980.
  Acetyl phosphate <=> Acetate. Acetyl phosphate + H2O <=> Acetate + Orthophosphate (R00317, EC 3.6.1.7). Catalysed by acylphosphatase: S58_31250.
  Pyruvate <=> L-Cysteine. L-Cysteine + H2O <=> Hydrogen sulfide + Pyruvate + Ammonia (R00782, EC 4.4.1.13). Catalysed by cysteine-S-conjugate beta-lyase: S58_36860, S58_39550.
  L-Cystine <=> Thiocysteine. L-Cystine + H2O <=> Pyruvate + Ammonia + Thiocysteine (R02408, EC 4.4.1.13). Catalysed by cysteine-S-conjugate beta-lyase: S58_36860, S58_39550.
  L-Cysteate <=> 3-Sulfopyruvate. L-Cysteate + 2-Oxoglutarate <=> 3-Sulfopyruvate + L-Glutamate (R02433, EC 2.6.1.1). Catalysed by aspartate aminotransferase: S58_61440.
  Pyruvate <=> D-Alanine. D-Alanine + 2-Oxoglutarate <=> Pyruvate + D-Glutamate (R01148, EC 2.6.1.21). Catalysed by D-alanine transaminase: S58_63360.
  D-Alanine <=> D-Alanyl-D-alanine. ATP + 2 D-Alanine <=> ADP + Orthophosphate + D-Alanyl-D-alanine (R01150, EC 6.3.2.4). Catalysed by D-alanine-D-alanine ligase: S58_19600, S58_47990.
  Pyruvate <=> D-Alanine. D-Amino acid + Pyruvate <=> 2-Oxo acid + D-Alanine (R01344, EC 2.6.1.21). Catalysed by D-alanine transaminase: S58_63360.
  Pyruvate <=> Mercaptopyruvate. Mercaptopyruvate + Thioredoxin <=> Hydrogen sulfide + Pyruvate + Thioredoxin disulfide (R03105, EC 2.8.1.2). Catalysed by thiosulfate/3-mercaptopyruvate sulfurtransferase: S58_18690, S58_22770, S58_48490.
  Pyruvate <=> Acetate. Pyruvate + Ubiquinone + H2O <=> Acetate + Ubiquinol + CO2 (R03145, EC 1.2.5.1). Catalysed by pyruvate dehydrogenase (quinone): S58_08110.
  3-Sulfinylpyruvate <=> 3-Sulfino-L-alanine. 3-Sulfino-L-alanine + 2-Oxoglutarate <=> 3-Sulfinylpyruvate + L-Glutamate (R02619, EC 2.6.1.1). Catalysed by aspartate aminotransferase: S58_61440.
  L-Cysteine + [Enzyme]-cysteine <=> [Enzyme]-S-sulfanylcysteine. [Enzyme]-cysteine + L-Cysteine <=> [Enzyme]-S-sulfanylcysteine + L-Alanine (R07460, EC 2.8.1.7). Catalysed by cysteine desulfurase: S58_22830, S58_36990.
  Taurine <=> Sulfoacetaldehyde. Taurine + 2-Oxoglutarate <=> Sulfoacetaldehyde + L-Glutamate (R01684, EC 2.6.1.55). Catalysed by taurine---2-oxoglutarate transaminase: S58_09670.
  Taurine <=> Sulfoacetaldehyde. Taurine + H2O + 2 Ferricytochrome c <=> Sulfoacetaldehyde + Ammonia + 2 Ferrocytochrome c + 2 H+ (R01685, EC 1.4.2.-). Catalysed by taurine dehydrogenase small subunit: S58_44290; taurine dehydrogenase large subunit: S58_44300.
  Mercaptopyruvate <=> L-Cysteine. L-Cysteine + 2-Oxoglutarate <=> Mercaptopyruvate + Glutamate (R00896, EC 2.6.1.1). Catalysed by aspartate aminotransferase: S58_61440.
  Phosphoenolpyruvate <=> Pyruvate. Nucleoside triphosphate + Pyruvate <=> NDP + Phosphoenolpyruvate (R02320, EC 2.7.1.40). Catalysed by pyruvate kinase: S58_12950, S58_25920.
  Oxaloacetate <=> L-Aspartate. L-Aspartate + H2O + Oxygen <=> Oxaloacetate + Ammonia + Hydrogen peroxide (R00357, EC 1.4.3.16). Catalysed by L-aspartate oxidase: S58_32020, S58_54960.
  Glyoxylate <=> Glycolate. Glycolate + NAD+ <=> Glyoxylate + NADH + H+ (R00717, EC 1.1.1.26). Catalysed by glyoxylate reductase: S58_00720.
  2-Oxoglutarate <=> Succinyl-CoA. 2-Oxoglutarate + CoA + NAD+ <=> Succinyl-CoA + CO2 + NADH + H+ (R08549, EC 1.2.1.105). Catalysed by 2-oxoglutarate dehydrogenase E1 component: S58_04140; dihydrolipoyl dehydrogenase: S58_04170, S58_35540, S58_52970; 2-oxoglutarate dehydrogenase E2 component (dihydrolipoamide succinyltransferase): S58_04150.
  D-Glutamate <=> D-Glutamine. D-Glutamine + H2O <=> D-Glutamate + Ammonia (R01579, EC 3.5.1.2). Catalysed by glutaminase: S58_44890; phosphoribosylformylglycinamidine synthase subunit PurQ / glutaminase: S58_48410.
  (3S)-Citramalyl-CoA <=> (S)-2-Methylmalate. Succinyl-CoA + (S)-2-Methylmalate <=> Succinate + (3S)-Citramalyl-CoA (R03154, EC 2.8.3.22). Catalysed by itaconate CoA-transferase: S58_15670.
  Succinate semialdehyde <=> 2,4-Dihydroxyhept-2-enedioate. Succinate semialdehyde + Pyruvate <=> 2,4-Dihydroxyhept-2-enedioate (R01647, EC 4.1.2.52). Catalysed by 4-hydroxy-2-oxoheptanedioate aldolase: S58_48150, S58_50140.
  2-Hydroxy-6-oxoocta-2,4,7-trienoate <=> 3-Vinylcatechol. 3-Vinylcatechol + Oxygen <=> 2-Hydroxy-6-oxoocta-2,4,7-trienoate (R05404, EC 1.13.11.2). Catalysed by catechol 2,3-dioxygenase: S58_40430.
  2-Methylpropanoyl-CoA <=> 2-Methylprop-2-enoyl-CoA. 2-Methylpropanoyl-CoA + Acceptor <=> 2-Methylprop-2-enoyl-CoA + Reduced acceptor (R02661, EC 1.3.8.7). Catalysed by acyl-CoA dehydrogenase: S58_05700, S58_05920, S58_15680, S58_21410, S58_44930, S58_45690, S58_50370, S58_69890, S58_72500.
  2-Methylprop-2-enoyl-CoA <=> (S)-3-Hydroxyisobutyryl-CoA. 2-Methylprop-2-enoyl-CoA + H2O <=> (S)-3-Hydroxyisobutyryl-CoA (R04224, EC 4.2.1.17). Catalysed by enoyl-CoA hydratase: S58_49540; 3-hydroxyacyl-CoA dehydrogenase / enoyl-CoA hydratase / 3-hydroxybutyryl-CoA epimerase: S58_07300, S58_21280.
  (S)-3-Hydroxyisobutyrate <=> (S)-Methylmalonate semialdehyde. (S)-3-Hydroxyisobutyrate + NAD+ <=> (S)-Methylmalonate semialdehyde + NADH + H+ (R05066, EC 1.1.1.31). Catalysed by 3-hydroxyisobutyrate dehydrogenase: S58_01400, S58_44800, S58_45860.
  (S)-Methylmalonate semialdehyde <=> Propanoyl-CoA. (S)-Methylmalonate semialdehyde + CoA + NAD+ <=> Propanoyl-CoA + CO2 + NADH + H+ (R00935, EC 1.2.1.27). Catalysed by malonate-semialdehyde dehydrogenase (acetylating) / methylmalonate-semialdehyde dehydrogenase: S58_44830.
  (S)-Methylmalonate semialdehyde <=> Methylmalonate. (S)-Methylmalonate semialdehyde + NAD+ + H2O <=> Methylmalonate + NADH + H+ (R03869, EC 1.2.1.3). Catalysed by aldehyde dehydrogenase (NAD+): S58_41550, S58_45850, S58_51290, S58_60490.
  (S)-Methylmalonate semialdehyde <=> L-3-Aminoisobutanoate. L-Alanine + (S)-Methylmalonate semialdehyde <=> Pyruvate + L-3-Aminoisobutanoate (R04187, EC 2.6.1.18). Catalysed by beta-alanine--pyruvate transaminase: S58_62410.
  (S)-Methylmalonate semialdehyde <=> L-3-Aminoisobutanoate. L-3-Aminoisobutanoate + 2-Oxoglutarate <=> (S)-Methylmalonate semialdehyde + L-Glutamate (R04188, EC 2.6.1.22). Catalysed by 4-aminobutyrate aminotransferase / (S)-3-amino-2-methylpropionate transaminase / 5-aminovalerate transaminase: S58_40780.
  Phenylpyruvate <=> 2-Hydroxyphenylacetate. Phenylpyruvate + Oxygen <=> 2-Hydroxyphenylacetate + CO2 (R01372, EC 1.13.11.27). Catalysed by 4-hydroxyphenylpyruvate dioxygenase: S58_05320.
  D-Phenylalanine <=> Phenylpyruvate. D-Phenylalanine + 2-Oxoglutarate <=> Phenylpyruvate + D-Glutamate (R01582, EC 2.6.1.21). Catalysed by D-alanine transaminase: S58_63360.
  2-Phenylacetamide <=> Phenylacetic acid. 2-Phenylacetamide + H2O <=> Phenylacetic acid + Ammonia (R02540, EC 3.5.1.4). Catalysed by amidase: S58_18290, S58_19960, S58_28320, S58_31620, S58_35670, S58_50800, S58_57790, S58_60410, S58_67020, S58_67270.
  Benzene-1,2,4-triol <=> 2-Maleylacetate. Benzene-1,2,4-triol + Oxygen <=> 2-Maleylacetate (R03891, EC 1.13.11.37). Catalysed by hydroxyquinol 1,2-dioxygenase: S58_16190, S58_51450.
  Benzene-1,2,4-triol <=> 3-Hydroxy-cis,cis-muconate. Benzene-1,2,4-triol + Oxygen <=> 3-Hydroxy-cis,cis-muconate (R04061, EC 1.13.11.37). Catalysed by hydroxyquinol 1,2-dioxygenase: S58_16190, S58_51450.
  2,5-Dihydroxybenzoate <=> Maleylpyruvate. 2,5-Dihydroxybenzoate + Oxygen <=> Maleylpyruvate (R02656, EC 1.13.11.4). Catalysed by gentisate 1,2-dioxygenase: S58_69560.
  3-Fumarylpyruvate <=> Fumarate + Pyruvate. 3-Fumarylpyruvate + H2O <=> Fumarate + Pyruvate (R01085, EC 3.7.1.20). Catalysed by fumarylpyruvate hydrolase: S58_22140, S58_24810.
  L-Phenylalanine <=> 2-Phenylacetamide. L-Phenylalanine + Oxygen <=> 2-Phenylacetamide + CO2 (R00698, EC 1.11.1.21). Catalysed by catalase-peroxidase: S58_58720.
  L-Phenylalanine <=> Phenethylamine. L-Phenylalanine <=> Phenethylamine + CO2 (R00699, EC 4.1.1.28). Catalysed by aromatic-L-amino-acid/L-tryptophan decarboxylase: S58_26260.
  L-Tyrosine + 3,4-Dihydroxy-L-phenylalanine <=> Dopaquinone. 3,4-Dihydroxy-L-phenylalanine + L-Tyrosine + Oxygen <=> Dopaquinone + 3,4-Dihydroxy-L-phenylalanine + H2O (R02078, EC 1.14.18.1). Catalysed by tyrosinase: S58_42440.
  Mandelonitrile <=> Prunasin. Prunasin + H2O <=> Mandelonitrile + D-Glucose (R02558, EC 3.2.1.21). Catalysed by beta-glucosidase: S58_38930, S58_59600.
  Prunasin <=> Amygdalin. Prunasin + D-Glucose <=> Amygdalin + H2O (R02985, EC 3.2.1.21). Catalysed by beta-glucosidase: S58_38930, S58_59600.
  Quercetin <=> Isoquercitrin. Isoquercitrin + H2O <=> Quercetin + beta-D-Glucose (R13065, EC 3.2.1.21). Catalysed by beta-glucosidase: S58_38930, S58_59600.
  Ferulate <=> Feruloyl-CoA. Ferulate + CoA + ATP <=> Feruloyl-CoA + Products of ATP breakdown (R05744, EC 6.2.1.34). Catalysed by trans-feruloyl-CoA synthase: S58_12060, S58_66660, S58_66910.
  4-Coumaryl alcohol <=> p-Hydroxyphenyl lignin (R04007, EC 1.11.1.21). Catalysed by catalase-peroxidase: S58_58720.
  Coniferyl alcohol <=> Guaiacyl lignin (R02596, EC 1.11.1.21). Catalysed by catalase-peroxidase: S58_58720.
  Sinapyl alcohol <=> Syringyl lignin (R03919, EC 1.11.1.21). Catalysed by catalase-peroxidase: S58_58720.
  Itaconate <=> Itaconyl-CoA. ATP + Itaconate + CoA <=> ADP + Orthophosphate + Itaconyl-CoA (R02404, EC 6.2.1.5). Catalysed by succinyl-CoA synthetase alpha subunit: S58_04130; succinyl-CoA synthetase beta subunit: S58_04120.
  Itaconate <=> Itaconyl-CoA. Succinyl-CoA + Itaconate <=> Succinate + Itaconyl-CoA (R02407, EC 2.8.3.-). Catalysed by itaconate CoA-transferase: S58_15670.
  D-Ribulose 5-phosphate <=> D-Ribulose. ATP + D-Ribulose <=> ADP + D-Ribulose 5-phosphate (R01526, EC 2.7.1.47). Catalysed by D-ribulokinase: S58_09890; D-ribulokinase: S58_28720.
  D-Ribulose <=> Ribitol. Ribitol + NAD+ <=> D-Ribulose + NADH + H+ (R01895, EC 1.1.1.56). Catalysed by ribitol 2-dehydrogenase: S58_08060.
  GTP <=> GMP. GTP + H2O <=> GMP + Diphosphate (R00426, EC 3.6.1.9). Catalysed by nucleoside triphosphate diphosphatase: S58_38990.
  GTP <=> Guanosine 3'-diphosphate 5'-triphosphate. ATP + GTP <=> AMP + Guanosine 3'-diphosphate 5'-triphosphate (R00429, EC 2.7.6.5). Catalysed by GTP diphosphokinase / guanosine-3',5'-bis(diphosphate) 3'-diphosphatase: S58_32740.
  Guanosine 3'-diphosphate 5'-triphosphate <=> Guanosine 3',5'-bis(diphosphate). Guanosine 3'-diphosphate 5'-triphosphate + H2O <=> Guanosine 3',5'-bis(diphosphate) + Orthophosphate (R03409, EC 3.6.1.11, 3.6.1.40). Catalysed by exopolyphosphatase / guanosine-5'-triphosphate,3'-diphosphate pyrophosphatase: S58_41490, S58_44700.
  Guanosine 3',5'-bis(diphosphate) <=> GDP. Guanosine 3',5'-bis(diphosphate) + H2O <=> GDP + Diphosphate (R00336, EC 3.1.7.2). Catalysed by GTP diphosphokinase / guanosine-3',5'-bis(diphosphate) 3'-diphosphatase: S58_32740; guanosine-3',5'-bis(diphosphate) 3'-pyrophosphohydrolase: S58_65880.
  GDP <=> GTP. GTP + Pyruvate <=> GDP + Phosphoenolpyruvate (R00430, EC 2.7.1.40). Catalysed by pyruvate kinase: S58_12950, S58_25920.
  GTP <=> 3',5'-Cyclic GMP. GTP <=> 3',5'-Cyclic GMP + Diphosphate (R00434, EC 4.6.1.1). Catalysed by adenylate cyclase: S58_15540, S58_33030, S58_41130, S58_44490, S58_46310, S58_47380, S58_48730, S58_53740, S58_63650, S58_67240.
  Guanine <=> GMP. GMP + Diphosphate <=> Guanine + 5-Phospho-alpha-D-ribose 1-diphosphate (R01229, EC 2.4.2.22). Catalysed by xanthine phosphoribosyltransferase: S58_47080.
  Xanthine <=> Xanthosine 5'-phosphate. Xanthosine 5'-phosphate + Diphosphate <=> Xanthine + 5-Phospho-alpha-D-ribose 1-diphosphate (R02142, EC 2.4.2.22). Catalysed by xanthine phosphoribosyltransferase: S58_47080.
  Xanthosine 5'-phosphate <=> Xanthosine. Xanthosine 5'-phosphate + H2O <=> Xanthosine + Orthophosphate (R02719, EC 3.1.3.5). Catalysed by 5'-nucleotidase: S58_53620; 5'/3'-nucleotidase: S58_35990.
  dGTP <=> dGMP. dGTP + H2O <=> dGMP + Diphosphate (R01855, EC 3.6.1.-). Catalysed by XTP/dITP diphosphohydrolase: S58_01870.
  dGTP <=> Deoxyguanosine. dGTP + H2O <=> Deoxyguanosine + Triphosphate (R01856, EC 3.1.5.1). Catalysed by dGTPase: S58_35880.
  Deoxyguanosine <=> dGMP. dGMP + H2O <=> Deoxyguanosine + Orthophosphate (R01968, EC 3.1.3.5, 3.1.3.89). Catalysed by 5'-nucleotidase: S58_53620; 5'/3'-nucleotidase: S58_35990; 5'-nucleotidase: S58_54850.
  Dihydrofolate <=> Folate. Dihydrofolate + NAD+ <=> Folate + NADH + H+ (R02235, EC 1.5.1.3). Catalysed by dihydrofolate reductase: S58_20290.
  Folate <=> Tetrahydrofolate. Tetrahydrofolate + 2 NAD+ <=> Folate + 2 NADH + 2 H+ (R00937, EC 1.5.1.3). Catalysed by dihydrofolate reductase: S58_20290.
  Tetrahydrofolate <=> 10-Formyltetrahydrofolate. 10-Formyltetrahydrofolate + H2O <=> Formate + Tetrahydrofolate (R00944, EC 3.5.1.10). Catalysed by formyltetrahydrofolate deformylase: S58_24400.
  Folinic acid <=> 5,10-Methenyltetrahydrofolate. ATP + Folinic acid + H+ <=> ADP + Orthophosphate + 5,10-Methenyltetrahydrofolate (R02301, EC 6.3.3.2). Catalysed by 5-formyltetrahydrofolate cyclo-ligase: S58_12440.
  Tetrahydrofolate <=> 10-Formyltetrahydrofolate. L-Methionyl-tRNA + 10-Formyltetrahydrofolate <=> Tetrahydrofolate + N-Formylmethionyl-tRNA (R03940, EC 2.1.2.9). Catalysed by methionyl-tRNA formyltransferase: S58_27950, S58_40040, S58_68460.
